One subsystem of sci_secondary_model (kaist-sbml/gem), a genome-scale metabolic model of Streptomyces coelicolor A3(2): 31 reactions and 53 genes.
The model file names no subsystems; reactions are grouped by the subsystem or pathway that their identifiers have in BiGG, VMH, KEGG or MetaCyc, so a group may be only a fragment of its pathway.

reaction | equation | compartment | EC | gene rule | PMID
acetylornithine transaminase | N2-Acetyl-L-ornithine + 2-Oxoglutarate <=> N-Acetyl-L-glutamate 5-semialdehyde + L-Glutamate | cytoplasm | 2.6.1.11 | B446_RS29565 or B446_RS21375 or B446_RS06295 or B446_RS30965 or B446_RS20220 or B446_RS27265 or B446_RS26725 or B446_RS28060 or B446_RS08120 | -
N-acetyl-g-glutamyl-phosphate reductase | N-Acetyl-L-glutamate 5-semialdehyde + NADP+ + Phosphate <=> N-Acetyl-L-glutamyl 5-phosphate + H+ + NADPH | cytoplasm | 1.2.1.38 | B446_RS08135 | -
N-acetylglutamate synthase | Acetyl-CoA + L-Glutamate => N-Acetyl-L-glutamate + CoA + H+ | cytoplasm | 2.3.1.1 | B446_RS08130 or B446_RS20905 | -
acetylglutamate kinase | N-Acetyl-L-glutamate + ATP => N-Acetyl-L-glutamyl 5-phosphate + ADP | cytoplasm | 2.7.2.8 | B446_RS08125 | -
glutamate 5-kinase | ATP + L-Glutamate => ADP + L-Glutamate 5-phosphate | cytoplasm | 2.7.2.11 | B446_RS13580 | -
glutamate-5-semialdehyde dehydrogenase | L-Glutamate 5-phosphate + H+ + NADPH => L-Glutamate 5-semialdehyde + NADP+ + Phosphate | cytoplasm | 1.2.1.41 | B446_RS13570 | -
L-glutamate 5-semialdehyde dehydratase (spontaneous) | L-Glutamate 5-semialdehyde => 1-Pyrroline-5-carboxylate + H2O + H+ | cytoplasm | - | none (spontaneous) | -
1-pyrroline-5-carboxylate dehydrogenase | 1-Pyrroline-5-carboxylate + 2 H2O + NAD+ => L-Glutamate + H+ + NADH | cytoplasm | 1.2.1.88, 1.5.1.12 | B446_RS25990 | -
pyrroline-5-carboxylate reductase | 1-Pyrroline-5-carboxylate + 2 H+ + NADPH => NADP+ + L-Proline | cytoplasm | 1.5.1.2 | B446_RS21045 | -
Proline dehydrogenase | FAD + L-Proline => 1-Pyrroline-5-carboxylate + FADH2 + H+ | cytoplasm | 1.5.-.-, 1.5.99.8 | - | -
adenosylmethionine decarboxylase | S-Adenosyl-L-methionine + H+ => S-Adenosylmethioninamine + CO2 | cytoplasm | 4.1.1.50 | - | -
aminopropylcadaverine synthase | 1,5-Diaminopentane + S-Adenosylmethioninamine => 5-Methylthioadenosine + H+ + N-3-aminopropyl-1,5-diaminopentane | cytoplasm | 2.5.1, 2.5.1.16 | B446_RS20060 or B446_RS20060 | -
methylthioadenosine nucleosidase | 5-Methylthioadenosine + H2O => 5-Methylthio-D-ribose + Adenine | cytoplasm | 3.2.2.16, 3.2.2.9 | SCO5431 | -
5'-methylthioadenosine phosphorylase | 5-Methylthioadenosine + Phosphate => 5-Methylthio-5-deoxy-D-ribose 1-phosphate + Adenine | cytoplasm | 2.4.2.28 | B446_RS16530 | -
5-methylthioribose-1-phosphate isomerase | 5-Methylthio-5-deoxy-D-ribose 1-phosphate <=> 5-Methylthio-5-deoxy-D-ribulose 1-phosphate | cytoplasm | 5.3.1.23 | B446_RS15635 | -
spermidine synthase | S-Adenosylmethioninamine + Putrescine => 5-Methylthioadenosine + H+ + Spermidine | cytoplasm | 2.5.1.16 | B446_RS20060 or B446_RS20060 | -
agmatine deiminase | Agmatine + H2O => N-Carbamoylputrescine + Ammonium | cytoplasm | - | B446_RS26025 | -
agmatinase | Agmatine + H2O => Putrescine + Urea | cytoplasm | 3.5.3.11 | B446_RS14570 | -
Putrescine Transaminase | 2-Oxoglutarate + Putrescine => 4-Aminobutanal + L-Glutamate | cytoplasm | 2.6.1.29, 2.6.1.82 | B446_RS26620 or B446_RS29565 or B446_RS09670 or B446_RS06295 or B446_RS30965 or B446_RS27265 or B446_RS26725 or B446_RS28060 or B446_RS08120 | -
Aminobutyraldehyde dehydrogenase | 4-Aminobutanal + H2O + NAD+ => 4-Aminobutanoate + 2 H+ + NADH | cytoplasm | 1.2.1.-, 1.2.1.19, 1.2.1.3 | (B446_RS05925 or B446_RS26740 or B446_RS23155 or B446_RS03160 or B446_RS20710 or B446_RS31690 or B446_RS08820 or B446_RS26630 or B446_RS22560 or B446_RS12120 or B446_RS22765 or B446_RS06220 or B446_RS08290 or B446_RS16885 or B446_RS26680) or (B446_RS05925 or B446_RS26740 or B446_RS23155 or B446_RS14400 or B446_RS03160 or B446_RS20710 or B446_RS08820 or B446_RS26630 or B446_RS22560 or B446_RS12120 or B446_RS22765 or B446_RS08290 or B446_RS16885 or B446_RS26680) | -
4-aminobutyrate transaminase | 4-Aminobutanoate + 2-Oxoglutarate => L-Glutamate + Succinic semialdehyde | cytoplasm | 2.6.1.19 | (B446_RS26620 or B446_RS06295 or B446_RS20220 or B446_RS27265 or B446_RS26725 or B446_RS28060 or B446_RS08120) or (B446_RS29565 or B446_RS09670 or B446_RS30965 or B446_RS20220 or B446_RS27265 or B446_RS26725 or B446_RS28060 or B446_RS08120) | -
succinate-semialdehyde dehydrogenase (NADP) | H2O + NADP+ + Succinic semialdehyde => 2 H+ + NADPH + Succinate | cytoplasm | 1.2.1.16, 1.2.1.79 | (B446_RS05925 or B446_RS23155 or B446_RS20710 or B446_RS31690 or B446_RS08820 or B446_RS26630 or B446_RS22560 or B446_RS12120 or B446_RS06220 or B446_RS08290 or B446_RS16885) or (B446_RS05925 or B446_RS26740 or B446_RS23155 or B446_RS03160 or B446_RS20710 or B446_RS08820 or B446_RS26630 or B446_RS22560 or B446_RS12120 or B446_RS22765 or B446_RS08290 or B446_RS16885 or B446_RS26680) or (B446_RS05925 or B446_RS26740 or B446_RS23155 or B446_RS14400 or B446_RS03160 or B446_RS20710 or B446_RS31690 or B446_RS08820 or B446_RS26630 or B446_RS22560 or B446_RS12120 or B446_RS22765 or B446_RS06220 or B446_RS08290 or B446_RS16885 or B446_RS26680) | -
aminopeptidase (pro-gly) | H2O + L-Prolinylglycine => Glycine + L-Proline | cytoplasm | - | (B446_RS01855 or B446_RS14025 or B446_RS10485 or B446_RS33505 or B446_RS13965) or (B446_RS01855 or B446_RS14025 or B446_RS10485 or B446_RS33505 or B446_RS13965) or (B446_RS01855 or B446_RS14025 or B446_RS10485 or B446_RS33505 or B446_RS13965) | -
argininosuccinate synthase | L-Aspartate + ATP + L-Citrulline => AMP + N(omega)-(L-Arginino)succinate + H+ + Diphosphate | cytoplasm | 6.3.4.5 | B446_RS28930 | -
argininosuccinate lyase | N(omega)-(L-Arginino)succinate <=> L-Arginine + Fumarate | cytoplasm | 4.3.2.1 | B446_RS08030 | -
carbamoyl-phosphate synthase (glutamine-hydrolysing) | 2 ATP + L-Glutamine + H2O + Bicarbonate => 2 ADP + Carbamoyl phosphate + L-Glutamate + 2 H+ + Phosphate | cytoplasm | 6.3.5.5 | B446_RS07580 and B446_RS07585 | -
L-hydroxyproline reductase (NADP) | L-1-Pyrroline-3-hydroxy-5-carboxylate + 2 H+ + NADPH => trans-4-Hydroxy-L-proline + NADP+ | cytoplasm | 1.5.1.12, 1.5.1.2 | B446_RS21045 | -
Ornithine Decarboxylase | H+ + Ornithine => CO2 + Putrescine | cytoplasm | 4.1.1.17 | SCO6035 | -
ornithine transaminase | 2-Oxoglutarate + Ornithine => L-Glutamate 5-semialdehyde + L-Glutamate | cytoplasm | 2.6.1.13 | B446_RS06295 or B446_RS30965 or B446_RS20220 or B446_RS27265 or B446_RS26725 or B446_RS28060 or B446_RS08120 | -
L-1-pyrroline-3-hydroxy-5-carboxylate dehydrogenase | L-1-Pyrroline-3-hydroxy-5-carboxylate + 2 H2O + NAD+ => L-erythro-4-Hydroxyglutamate + H+ + NADH | cytoplasm | 1.2.1.88, 1.5.1, 1.5.1.12 | B446_RS25990 | -
L-erythro-4-Hydroxyglutamate:2-oxoglutarate aminotransferase | 2-Oxoglutarate + L-erythro-4-Hydroxyglutamate => 4-Hydroxy-2-oxoglutarate + L-Glutamate | cytoplasm | 2.6.1.23 | (B446_RS20050 or B446_RS22055) or (B446_RS20050 or B446_RS22055) | -

Subsystem: Arginine and proline metabolism